MJR8396C (wtscott31/megasphaera-mjr8396c-gem): PWY-8425
Organism: an organism or community that the file does not name
25 reactions and 4 genes.

reaction | equation | compartment | EC | gene rule | PMID
Succinyl-CoA:acetyl-CoA C-acyltransferase | CoA + 3-Oxoadipyl-CoA -> Acetyl-CoA + Succinyl-CoA | cytosol | 2.3.1.16, 2.3.1.9 | KQ958188_1_35 or KQ958188_1_36 | -
Acetyl-CoA:acetyl-CoA C-acetyltransferase | 2 Acetyl-CoA <-> CoA + Acetoacetyl-CoA | cytosol | 2.3.1.16, 2.3.1.9 | KQ958188_1_35 or KQ958188_1_36 | -
(S)-3-Hydroxybutanoyl-CoA:NADP+ oxidoreductase | 2 H+ + NADPH + Acetoacetyl-CoA -> NADP + 3-Hydroxybutanoyl-CoA | cytosol | 1.1.1.157 | KQ958153_1_22 | -
rxn03874 | H2O + H+ + Crotonyl-CoA <-> 3-Hydroxybutanoyl-CoA | cytosol | 4.2.1.55 | KQ958153_1_23 | -
acetyl-CoA:propanoyl-CoA 2-C-acetyltransferase | Acetyl-CoA + Propionyl-CoA <-> CoA + 2-Methylacetoacetyl-CoA | cytosol | 2.3.1.16, 2.3.1.9 | KQ958188_1_35 or KQ958188_1_36 | -
butanoyl-CoA:acetyl-CoA C-butanoyltransferase | Acetyl-CoA + Butyryl-CoA <-> CoA + 3-Oxohexanoyl-CoA | cytosol | 2.3.1.16, 2.3.1.9 | KQ958188_1_35 or KQ958188_1_36 | -
Octanoyl-CoA:acetyl-CoA C-acyltransferase | Acetyl-CoA + Octanoyl-CoA <-> CoA + 3-Oxodecanoyl-CoA | cytosol | 2.3.1.16, 2.3.1.9 | KQ958188_1_35 or KQ958188_1_36 | -
myristoyl-CoA:acetylCoA C-myristoyltransferase | Acetyl-CoA + Myristoyl-CoA <-> CoA + 3-Oxopalmitoyl-CoA | cytosol | 2.3.1.16, 2.3.1.9 | KQ958188_1_35 or KQ958188_1_36 | -
Decanoyl-CoA:acetyl-CoA C-acyltransferase | Acetyl-CoA + Decanoyl-CoA <-> CoA + 3-Oxododecanoyl-CoA | cytosol | 2.3.1.16, 2.3.1.9 | KQ958188_1_35 or KQ958188_1_36 | -
Hexanoyl-CoA:acetyl-CoA C-acyltransferase | Acetyl-CoA + Hexanoyl-CoA <-> CoA + 3-Oxooctanoyl-CoA | cytosol | 2.3.1.16, 2.3.1.9 | KQ958188_1_35 or KQ958188_1_36 | -
rxn03796 | CoA + Benzoyl acetyl-CoA <-> H+ + Acetyl-CoA + Benzoyl-CoA | cytosol | 2.3.1.16, 2.3.1.9 | KQ958188_1_35 or KQ958188_1_36 | -
Acyl-CoA:acetyl-CoA C-acyltransferase | Acetyl-CoA + Acyl-CoA <-> CoA + 3-Oxoacyl-CoA | cytosol | 2.3.1.16, 2.3.1.9 | KQ958188_1_35 or KQ958188_1_36 | -
Lauroyl-CoA:acetyl-CoA C-acyltransferase | Acetyl-CoA + Lauroyl-CoA <-> CoA + 3-Oxotetradecanoyl-CoA | cytosol | 2.3.1.16, 2.3.1.9 | KQ958188_1_35 or KQ958188_1_36 | -
rxn07681 | Acetyl-CoA + OPC6-CoA <-> CoA + 3-Oxo-OPC8-CoA | cytosol | 2.3.1.16, 2.3.1.9 | KQ958188_1_35 or KQ958188_1_36 | -
rxn07685 | Acetyl-CoA + OPC4-CoA <-> CoA + 3-Oxo-OPC6-CoA | cytosol | 2.3.1.16, 2.3.1.9 | KQ958188_1_35 or KQ958188_1_36 | -
rxn07689 | Acetyl-CoA + (+)-7-Isojasmonic acid CoA <-> CoA + 3-Oxo-OPC4-CoA | cytosol | 2.3.1.16, 2.3.1.9 | KQ958188_1_35 or KQ958188_1_36 | -
rxn07727 | Acetyl-CoA + (4Z,7Z,10Z,13Z,16Z,19Z)-Docosahexaenoyl-CoA <-> CoA + (6Z,9Z,12Z,15Z,18Z,21Z)-3-Oxotetracosahexa-6,9,12,15,18,21-enoyl-CoA | cytosol | 2.3.1.16, 2.3.1.9 | KQ958188_1_35 or KQ958188_1_36 | -
rxn07743 | Acetyl-CoA + (4Z,7Z,10Z,13Z,16Z)-Docosapentaenoyl-CoA <-> CoA + (6Z,9Z,12Z,15Z,18Z)-3-Oxotetracosapenta-6,9,12,15,18-enoyl-CoA | cytosol | 2.3.1.16, 2.3.1.9 | KQ958188_1_35 or KQ958188_1_36 | -
7-methyl-3-oxo-6-octenoyl-CoA:acetyl-CoA C-acyltransferase | CoA + 7-Methyl-3-oxo-6-octenoyl-CoA <-> Acetyl-CoA + 5-Methylhex-4-enoyl-CoA | cytosol | 2.3.1.16, 2.3.1.9 | KQ958188_1_35 or KQ958188_1_36 | -
3-methylcrotonyl-CoA:acetyl-CoA C-acyltransferase | CoA + 5-Methyl-3-oxo-4-hexenoyl-CoA <-> H+ + Acetyl-CoA + Dimethylacryloyl-CoA | cytosol | 2.3.1.16, 2.3.1.9 | KQ958188_1_35 or KQ958188_1_36 | -
(S)-3-Hydroxybutanoyl-CoA hydro-lyase | (S)-3-Hydroxybutyryl-CoA <-> H2O + Crotonyl-CoA | cytosol | 4.2.1.55 | KQ958153_1_23 | -
(3R)-3-Hydroxybutanoyl-CoA hydro-lyase | (R)-3-Hydroxybutanoyl-CoA <-> H2O + Crotonyl-CoA | cytosol | 4.2.1.55 | KQ958153_1_23 | -
3-Hydroxybutyryl-CoA-hydratase | H2O + H+ + Crotonyl-CoA <-> 3-Hydroxybutyryl-CoA | cytosol | 4.2.1.55 | KQ958153_1_23 | -
acetyl-CoA C-acyltransferase, putative / 3-ketoacyl-CoA thiolase, putative | CoA + 3alpha,7alpha-Dihydroxy-5beta-24-oxocholestanoyl-CoA -> Propionyl-CoA + Chenodeoxyglycocholoyl-CoA | cytosol | 2.3.1.16, 2.3.1.9 | KQ958188_1_35 or KQ958188_1_36 | -
3-ketoacyl-CoA thiolase | CoA + 3-Oxostearoyl-CoA -> H+ + Acetyl-CoA + Palmitoyl-CoA | cytosol | 2.3.1.16, 2.3.1.9 | KQ958188_1_35 or KQ958188_1_36 | -

Genes: KQ958188_1_35, KQ958188_1_36, KQ958153_1_23, KQ958153_1_22